One subsystem of B_wexlerae (DriesClose/Validation-PaRMMoSaHN), a genome-scale metabolic model of an organism or community that the file does not name: 7 reactions and 3 genes.

- H2O + L-Cysteine => H+ + Pyruvate + NH3 + H2S in the cytosol. L-Cysteine hydrogen-sulfide-lyase (deaminating; pyruvate-forming) (EC 4.4.1.1, 4.2.1.15), encoded by KMAKEL_01360 or KMAKEL_02960 or KMAKEL_12675.
- H2O + L-Cystine <=> Pyruvate + NH3 + Thiocysteine in the cytosol. L-Cystine L-Cysteine-lyase (deaminating) (EC 4.4.1.1, 4.2.1.15), encoded by KMAKEL_01360 or KMAKEL_02960 or KMAKEL_12675.
- H2O + Cystathionine => Pyruvate + NH3 + Homocysteine in the cytosol. Cystathionine L-homocysteine-lyase (deaminating) (EC 4.4.1.13, 4.4.1.6, 4.4.1.8), encoded by KMAKEL_02960.
- H2O + Selenocystathionine => Pyruvate + NH3 + Selenohomocysteine in the cytosol. Selenocystathionine L-homocysteine-lyase (deaminating) (EC 4.4.1.13, 4.4.1.6, 4.4.1.8), encoded by KMAKEL_02960.
- H2O + H+ + S-Alkyl-L-cysteine => Pyruvate + NH3 + Alkyl thiol in the cytosol. S-Alkyl-L-cysteine alkylthiol-lyase (deaminating) (EC 4.4.1.13, 4.4.1.6, 4.4.1.8), encoded by KMAKEL_02960.
- H2O + H+ + S-Aryl-L-cysteine => Pyruvate + NH3 + RSH in the cytosol. RS-CH2-CH(NH3+)COO- thiol-lyase (deaminating) (EC 4.4.1.13, 4.4.1.6, 4.4.1.8), encoded by KMAKEL_02960.
- H2O + (2R)-2-azaniumyl-4-{[(2R)-2-azaniumyl-2-carboxylatoethyl]sulfanyl}butanoate => Pyruvate + NH3 + Homocysteine in the cytosol. L-cystathionine L-homocysteine-lyase (deaminating; pyruvate-forming) (EC 4.4.1.13, 4.4.1.6, 4.4.1.8), encoded by KMAKEL_02960.

Subsystem: S-(6-hydroxy-4-methylhexan-4-yl)-L-cysteinylglycine degradation